Nicotinate and nicotinamide metabolism in an organism or community that the file does not name
Subsystem of SRR9220403.asm1 (Gibbons-Lab/2021_microbiome_course_data), a genome-scale metabolic model of an organism or community that the file does not name. It holds 3 reactions and 2 genes.
The model file names no subsystems; reactions are grouped by the subsystem or pathway that their identifiers have in BiGG, VMH, KEGG or MetaCyc, so a group may be only a fragment of its pathway.

1. L-aspartate oxidase, EC 1.4.1.21
   L-Aspartate + NAD+ → 2 H+ + Iminoaspartate + NADH  (cytosol)
   Genes: k141_858_55
   Rhea 42440, 42441; KEGG R07410; MetaNetX MNXR96089

2. L-aspartate oxidase, EC 1.4.1.21
   L-Aspartate + NADP+ → 2 H+ + Iminoaspartate + NADPH  (cytosol)
   Genes: k141_858_55
   Rhea 42444, 42445; KEGG R07407; MetaNetX MNXR96090

3. NAPRTase (rev), EC 2.4.2.11
   H+ + Nicotinate + 5-Phospho-alpha-D-ribose 1-diphosphate ⇌ Nicotinate D-ribonucleotide + Diphosphate  (cytosol)
   Genes: k141_54_23
   Rhea 13393, 13394; MetaNetX MNXR101910

Genes: k141_858_55, k141_54_23